AGORA2 Enterococcus faecalis B1327: Pyruvate metabolism
Organism: Enterococcus faecalis B1327
17 reactions and 23 genes.

1. acetaldehyde dehydrogenase (acetylating) (ACALD), EC 1.2.1.10
   Acetaldehyde + Coenzyme A + Nicotinamide adenine dinucleotide ⇌ Acetyl-CoA + proton + Nicotinamide adenine dinucleotide - reduced  (cytosol)
   Genes: QAI_RS07180 or QAI_RS10770

2. Acetyl-CoA:carbon-dioxide ligase (ADP-forming) (ACCOACL), EC 6.4.1.2
   Acetyl-CoA + Carboxybiotin-carboxyl-carrier protein → Holocarboxylase (biotin covalent bound to Lys residue of apoC) + Malonyl-CoA  (cytosol)
   Genes: QAI_RS16285 and QAI_RS16280

3. Pyruvate-flavodoxin oxidoreductase (EC 1.2.7.-) (POR4), EC 1.2.7.1
   Acetyl-CoA + Carbon dioxide + Reduced ferredoxin ⇌ Coenzyme A + Oxidized ferredoxin + proton + Pyruvate  (cytosol)
   Genes: QAI_RS14805 or QAI_RS13320

4. pyruvate formate lyase (PFL), EC 2.3.1.54
   Coenzyme A + Pyruvate → Acetyl-CoA + Formate  (cytosol)
   Genes: QAI_RS10715 or QAI_RS10710

5. phosphotransacetylase (PTAr), EC 2.3.1.8
   Acetyl-CoA + hydrogenphosphate ⇌ Acetyl phosphate + Coenzyme A  (cytosol)
   Genes: QAI_RS07425

6. acetate kinase (ACKr), EC 2.7.2.1
   Acetate + ATP ⇌ Acetyl phosphate + ADP  (cytosol)
   Genes: QAI_RS12445

7. alcohol dehydrogenase (glycerol) (ALCD19), EC 1.1.1.1
   D-Glyceraldehyde + proton + Nicotinamide adenine dinucleotide - reduced ⇌ Glycerol + Nicotinamide adenine dinucleotide  (cytosol)
   Genes: QAI_RS11710 or QAI_RS07180 or QAI_RS10815

8. alcohol dehydrogenase (butanol) (ALCD4), EC 1.1.1.-
   butanol + Nicotinamide adenine dinucleotide ⇌ Butanal + proton + Nicotinamide adenine dinucleotide - reduced  (cytosol)
   Genes: unknown gene and QAI_RS19520

9. Dihydroxyacetone phosphotransferase (DHAPT), EC 2.7.1.121
   glycerone + Phosphoenolpyruvate → Dihydroxyacetone phosphate + Pyruvate  (cytosol)
   Genes: QAI_RS09500 or QAI_RS09500 or QAI_RS09510 or QAI_RS09505

10. Methylglyoxal Synthase (MGSA), EC 4.2.3.3
   Dihydroxyacetone phosphate → methylglyoxal + hydrogenphosphate  (cytosol)
   Genes: QAI_RS07375

11. Lactoylglutathione Lyase (LGTHL), EC 4.4.1.5
   Reduced glutathione + methylglyoxal → (R)-S-lactoylglutathionate(1-)  (cytosol)
   Genes: QAI_RS08425

12. Hydroxyacylglutathione Hydrolase (GLYOX), EC 3.1.2.6
   Water + (R)-S-lactoylglutathionate(1-) → Reduced glutathione + proton + D-lactate  (cytosol)
   Genes: QAI_RS14360

13. Lactaldehyde Dehydrogenase (LCADi), EC 1.2.1.22
   Water + (S)-lactaldehyde + Nicotinamide adenine dinucleotide → 2 proton + L-lactate + Nicotinamide adenine dinucleotide - reduced  (cytosol)
   Genes: QAI_RS19800

14. L-Lactate dehydrogenase, irreversible (L_LACD)
   2 Ferricytochrome c + L-lactate → 2 Ferrocytochrome C + 2 proton + Pyruvate  (cytosol)
   Genes: QAI_RS05960 or QAI_RS19805

15. L-Lactate dehydrogenase (ubiquinone) (L_LACD2), EC 1.1.2.3
   L-lactate + Ubiquinone-8 → Pyruvate + Ubiquinol-8  (cytosol)
   Genes: QAI_RS05960 or QAI_RS19805

16. L-Lactate dehydrogenase (menaquinone) (L_LACD3), EC 1.1.2.3
   L-lactate + Menaquinone 8 → Menaquinol 8 + Pyruvate  (cytosol)
   Genes: QAI_RS19805 or QAI_RS05960

17. Malic Enzyme (NADP) (ME2), EC 1.1.1.40
   L-malate + Nicotinamide adenine dinucleotide phosphate → Carbon dioxide + Nicotinamide adenine dinucleotide phosphate - reduced + Pyruvate  (cytosol)
   Genes: QAI_RS08750